Tryptophan metabolism in Bacteroides intestinalis DSM 17393
Subsystem of . (ModelSEED/MicrobiomeNotebooks), a genome-scale metabolic model of Bacteroides intestinalis DSM 17393. It holds 3 reactions and 1 gene.
The model file names no subsystems; reactions are grouped by the subsystem or pathway that their identifiers have in BiGG, VMH, KEGG or MetaCyc, so a group may be only a fragment of its pathway.

1. L-tryptophan indole-lyase (deaminating; pyruvate-forming), EC 4.1.99.1
   H2O + L-Tryptophan -> NH3 + Pyruvate + indol  (cytosol)
   Genes: NONHGB_20990

2. rxn02989
   2-Amino-3-carboxymuconate semialdehyde -> H2O + Quinolinate  (cytosol)

3. 2-oxoadipate dehydrogenase complex, EC 1.2.4.2, 1.8.1.4, 2.3.1.61
   NAD + CoA + H+ + 2-Oxoadipate -> NADH + CO2 + Glutaryl-CoA  (cytosol)